One subsystem of Path2Models BMID000000140368, a genome-scale metabolic model of Chlamydia trachomatis serovar B (strain TZ1A828/OT): 14 reactions and 10 genes.
The model assigns no subsystems; reactions are grouped by the KEGG pathway of their KEGG reaction, so a group may be only a fragment of its pathway. Arrows are two-way because the pipeline did not curate directions.

reaction | equation | compartment | EC | gene rule | PMID
R07600 | H(+) + [Dihydrolipoyllysine-residue (2-methylpropanoyl)transferase] S-(2-methylpropanoyl)dihydrolipoyllysine + Thiamine diphosphate ⇌ 2-Methyl-1-hydroxypropyl-TPP + Enzyme N6-(lipoyl)lysine | intracellular | 1.2.4.4 | CTB_3381 | -
R07599 | 2 H(+) + 3-methyl-2-oxobutanoate + Thiamine diphosphate ⇌ CO(2) + 2-Methyl-1-hydroxypropyl-TPP | intracellular | 1.2.4.4 | CTB_3381 | -
R07603 | 2 H(+) + (S)-3-methyl-2-oxovalerate + Thiamine diphosphate ⇌ CO(2) + 2-Methyl-1-hydroxybutyl-TPP | intracellular | 1.2.4.4 | CTB_3381 or CTB_5601 | -
R07604 | H(+) + [Dihydrolipoyllysine-residue (2-methylpropanoyl)transferase] S-(2-methylbutanoyl)dihydrolipoyllysine + Thiamine diphosphate ⇌ 2-Methyl-1-hydroxybutyl-TPP + Enzyme N6-(lipoyl)lysine | intracellular | 1.2.4.4 | CTB_3381 or CTB_5601 | -
enzyme N6-(dihydrolipoyl)lysine:NAD+ oxidoreductase | H(+) + NADH(2-) + Enzyme N6-(lipoyl)lysine ⇌ dihydrolipoylprotein + NAD(+) | intracellular | 1.8.1.4 | CTB_5601 or CTB_0531 or CTB_0541 or CTB_3991 or CTB_3381 or CTB_2401 or CTB_2411 or CTB_2421 | -
(S)-2-methylbutanoyl-CoA:enzyme N6-(dihydrolipoyl)lysine S-(2-methylbutanoyl)transferase | dihydrolipoylprotein + 2-methylbutanoyl-CoA ⇌ CoA + [Dihydrolipoyllysine-residue (2-methylpropanoyl)transferase] S-(2-methylbutanoyl)dihydrolipoyllysine | intracellular | 2.3.1.168 | CTB_3381 or CTB_5601 | -
(3R)-beta-leucine:NAD+ oxidoreductase(deaminating) | H2O + (3R)-beta-leucine zwitterion + NAD(+) ⇌ H(+) + NADH(2-) + NH4(+) + 3-oxo-4-methylpentanoate | intracellular | 1.4.1.9 | CTB_7781 | -
L-leucine:NAD+ oxidoreductase (deaminating) | H(+) + NADH(2-) + NH4(+) + 4-methyl-2-oxopentanoate ⇌ L-leucine zwitterion + H2O + NAD(+) | intracellular | 1.4.1.9 | CTB_7781 or MetaCyc_GJU4_822_MONOMER | -
L-Leucine:2-oxoglutarate aminotransferase | 4-methyl-2-oxopentanoate + L-glutamate ⇌ L-leucine zwitterion + 2-oxoglutarate | intracellular | 2.6.1.42, 2.6.1.6, 2.6.1.67 | CTB_7781 | -
L-Valine:2-oxoglutarate aminotransferase | 3-methyl-2-oxobutanoate + L-glutamate ⇌ L-valine zwitterion + 2-oxoglutarate | intracellular | 2.6.1.42, 2.6.1.6 | CTB_7781 | -
L-Isoleucine:2-oxoglutarate aminotransferase | 2-oxoglutarate + L-isoleucine zwitterion ⇌ (S)-3-methyl-2-oxovalerate + L-glutamate | intracellular | 2.6.1.42, 2.6.1.67 | CTB_7781 | -
L-Valine:NAD+ oxidoreductase(deaminating) | H(+) + NADH(2-) + NH4(+) + 3-methyl-2-oxobutanoate ⇌ L-valine zwitterion + H2O + NAD(+) | intracellular | 1.4.1.23, 1.4.1.9 | CTB_7781 | -
R07602 | H(+) + [Dihydrolipoyllysine-residue (2-methylpropanoyl)transferase] S-(3-methylbutanoyl)dihydrolipoyllysine + Thiamine diphosphate ⇌ 3-Methyl-1-hydroxybutyl-TPP + Enzyme N6-(lipoyl)lysine | intracellular | 1.2.4.4 | CTB_3381 | -
R07601 | 2 H(+) + 4-methyl-2-oxopentanoate + Thiamine diphosphate ⇌ CO(2) + 3-Methyl-1-hydroxybutyl-TPP | intracellular | 1.2.4.4 | CTB_3381 | -

Genes: CTB_5601, CTB_0531, CTB_0541, CTB_3991, CTB_3381, CTB_2401, CTB_2411, CTB_2421, CTB_7781, MetaCyc_GJU4_822_MONOMER

Subsystem: Valine, leucine and isoleucine degradation